# Polymyxin Resistance (SMP0478216)

Organism: Prevotella loescheii DSM 19665 = JCM 12249 = ATCC 15930
Category: Metabolite Pathway / Metabolic
Propagated by homology from SMP0002065

## Summary
UDP-glucuronic acid compound undergoes a NAD dependent reaction through a bifunctional polymyxin resistance protein to produce UDP-Beta-L-threo-pentapyranos-4-ulose. This compound then reacts with L-glutamic acid through a UDP-4-amino-4-deoxy-L-arabinose--oxoglutarate aminotransferase to produce an oxoglutaric acid and UDP-4-amino-4-deoxy-beta-L-arabinopyranose The latter compound interacts with a N10-formyl-tetrahydrofolate through a bifunctional polymyxin resistance protein ArnA, resulting in a tetrahydrofolate, a hydrogen ion and a UDP-4-deoxy-4-formamido-beta-L-arabinopyranose, which in turn reacts with a product of the methylerythritol phosphate and polysoprenoid biosynthesis pathway, di-trans,octa-cis-undecaprenyl phosphate to produce a 4-deoxy-4-formamido-alpha-L-arabinopyranosyl ditrans, octacis-undecaprenyl phosphate. The compound 4-deoxy-4-formamido-alpha-L-arabinopyranosyl ditrans, octacis-undecaprenyl phosphate hypothetically reacts with water and results in the release of a formic acid and 4-amino-4-deoxy-α-L-arabinopyranosyl ditrans,octacis-undecaprenyl phosphate which in turn reacts with a KDO2-lipid A through a 4-amino-4-deoxy-L-arabinose transferase resulting in the release of a di-trans,octa-cis-undecaprenyl phosphate and a L-Ara4N-modified KDO2-Lipid A